P3_C11 (Mvgnu/glyclact): Glutamate metabolism
Organism: an organism or community that the file does not name
5 reactions and 9 genes.
The model file names no subsystems; reactions are grouped by the subsystem or pathway that their identifiers have in BiGG, VMH, KEGG or MetaCyc, so a group may be only a fragment of its pathway.

1. Glutamine synthetase (GLNS), EC 6.3.1.2
   ATP + L-Glutamate + Ammonium -> ADP + L-Glutamine + H+ + Phosphate  (cytosol)
   Genes: FEBAMMCA_01590 or FEBAMMCA_02606 or FEBAMMCA_02675

2. Glutaminase (GLUN), EC 1.4.1.13, 1.4.7.1, 3.5.1.2, 3.5.1.38, 4.3.3.6, 6.3.4.2, 6.3.5.2, 6.3.5.4, 6.3.5.5
   L-Glutamine + H2O -> L-Glutamate + Ammonium  (cytosol)
   Genes: FEBAMMCA_02125 or FEBAMMCA_02244

3. Glutamate dehydrogenase (NADP) (GLUDy), EC 1.4.1.13, 1.4.1.3, 1.4.1.4
   L-Glutamate + H2O + NADP+ <-> 2-Oxoglutarate + H+ + NADPH + Ammonium  (cytosol)
   Genes: FEBAMMCA_00162 and FEBAMMCA_00163

4. Glutamate synthase  NADH2 (GLUSx), EC 1.4.1.14
   2-Oxoglutarate + L-Glutamine + H+ + NADH -> 2 L-Glutamate + NAD+  (cytosol)
   Genes: FEBAMMCA_00162 or FEBAMMCA_02678

5. Glutamate synthase (NADPH) (GLUSy), EC 1.4.1.13
   2-Oxoglutarate + L-Glutamine + H+ + NADPH -> 2 L-Glutamate + NADP+  (cytosol)
   Genes: FEBAMMCA_00162 or FEBAMMCA_02676 or (FEBAMMCA_00162 and FEBAMMCA_00163)

Genes: FEBAMMCA_01590, FEBAMMCA_02606, FEBAMMCA_02675, FEBAMMCA_00162, FEBAMMCA_00163, FEBAMMCA_02125, FEBAMMCA_02244, FEBAMMCA_02678, FEBAMMCA_02676